Path2Models BMID000000142488: Valine, leucine and isoleucine degradation
Organism: Thioalkalivibrio nitratireducens (strain DSM 14787 / UNIQEM 213 / ALEN2)
16 reactions and 13 genes.
The model assigns no subsystems; reactions are grouped by the KEGG pathway of their KEGG reaction, so a group may be only a fragment of its pathway. Arrows are two-way because the pipeline did not curate directions.

1. Acetyl-CoA:acetyl-CoA C-acetyltransferase (MNXR341_i), EC 2.3.1.16, 2.3.1.9
   CoA + acetoacetyl-CoA(4-) <=> 2 acetyl-CoA(4-)  (intracellular)
   Genes: TVNIR_1035 or TVNIR_1242
   KEGG R00238

2. 3-Hydroxyisopentyl-CoA hydro-lyase (MNXR5605_i), EC 4.2.1.17
   H2O + 3-methylbut-2-enoyl-CoA <=> 3-hydroxyisovaleryl-CoA  (intracellular)
   Genes: TVNIR_1036
   KEGG R04137

3. (2S,3S)-3-Hydroxy-2-methylbutanoyl-CoA hydro-liase (MNXR1873_i), EC 4.2.1.17
   H2O + 2-methylbut-2-enoyl-CoA <=> (2S,3S)-3-hydroxy-2-methylbutanoyl-CoA(4-)  (intracellular)
   Genes: TVNIR_1036
   KEGG R04204

4. (2S,3S)-3-hydroxy-2-methylbutanoyl-CoA:NAD+ oxidoreductase (MNXR2909_i), EC 1.1.1.178, 1.1.1.35
   H(+) + NADH(2-) + 2-methylacetoacetyl-CoA(4-) <=> (2S,3S)-3-hydroxy-2-methylbutanoyl-CoA(4-) + NAD(+)  (intracellular)
   Genes: TVNIR_1036
   KEGG R04203

5. enzyme N6-(dihydrolipoyl)lysine:NAD+ oxidoreductase (MNXR60456_i), EC 1.8.1.4
   H(+) + NADH(2-) + Enzyme N6-(lipoyl)lysine <=> dihydrolipoylprotein + NAD(+)  (intracellular)
   Genes: TVNIR_2664 or TVNIR_3402 or TVNIR_3783 or TVNIR_3784 or TVNIR_2665 or TVNIR_2666 or TVNIR_2011 or TVNIR_2012 or TVNIR_2013
   KEGG R07618

6. (S)-2-methylbutanoyl-CoA:enzyme N6-(dihydrolipoyl)lysine S-(2-methylbutanoyl)transferase (MNXR59455_i), EC 2.3.1.168
   dihydrolipoylprotein + 2-methylbutanoyl-CoA <=> CoA + [Dihydrolipoyllysine-residue (2-methylpropanoyl)transferase] S-(2-methylbutanoyl)dihydrolipoyllysine  (intracellular)
   Genes: TVNIR_2664 or TVNIR_3402
   KEGG R03174

7. R07604 (MNXR60448_i), EC 1.2.4.4
   H(+) + [Dihydrolipoyllysine-residue (2-methylpropanoyl)transferase] S-(2-methylbutanoyl)dihydrolipoyllysine + Thiamine diphosphate <=> 2-Methyl-1-hydroxybutyl-TPP + Enzyme N6-(lipoyl)lysine  (intracellular)
   Genes: TVNIR_2664 or TVNIR_3402
   KEGG R07604

8. R07603 (MNXR60447_i), EC 1.2.4.4
   2 H(+) + (S)-3-methyl-2-oxovalerate + Thiamine diphosphate <=> CO(2) + 2-Methyl-1-hydroxybutyl-TPP  (intracellular)
   Genes: TVNIR_2664 or TVNIR_3402
   KEGG R07603

9. 3-Hydroxy-2-methylpropanoate:NAD+ oxidoreductase (MNXR2960_i), EC 1.1.1.31, 1.1.1.35
   3-hydroxy-2-isobutyrate + NAD(+) <=> H(+) + NADH(2-) + (S)-methylmalonate semialdehyde  (intracellular)
   Genes: TVNIR_1036
   KEGG R05066

10. L-leucine:NAD+ oxidoreductase (deaminating) (MNXR5732_i), EC 1.4.1.9
   H(+) + NADH(2-) + NH4(+) + 4-methyl-2-oxopentanoate <=> L-leucine zwitterion + H2O + NAD(+)  (intracellular)
   Genes: TVNIR_0503
   KEGG R01088

11. L-Leucine:2-oxoglutarate aminotransferase (MNXR31792_i), EC 2.6.1.42, 2.6.1.6, 2.6.1.67
   4-methyl-2-oxopentanoate + L-glutamate <=> L-leucine zwitterion + 2-oxoglutarate  (intracellular)
   Genes: TVNIR_0503
   KEGG R01090

12. L-Valine:2-oxoglutarate aminotransferase (MNXR32586_i), EC 2.6.1.42, 2.6.1.6
   3-methyl-2-oxobutanoate + L-glutamate <=> L-valine zwitterion + 2-oxoglutarate  (intracellular)
   Genes: TVNIR_0503
   KEGG R01214

13. L-Isoleucine:2-oxoglutarate aminotransferase (MNXR31743_i), EC 2.6.1.42, 2.6.1.67
   2-oxoglutarate + L-isoleucine zwitterion <=> (S)-3-methyl-2-oxovalerate + L-glutamate  (intracellular)
   Genes: TVNIR_0503
   KEGG R02199

14. L-Isoleucine:oxygen oxidoreductase (deaminating) (MNXR5949_i), EC 1.4.3.2
   H2O + L-isoleucine zwitterion + dioxygen <=> NH4(+) + hydrogen peroxide + (S)-3-methyl-2-oxovalerate  (intracellular)
   Genes: TVNIR_0503
   KEGG R02197

15. L-Valine:NAD+ oxidoreductase(deaminating) (MNXR14818_i), EC 1.4.1.23, 1.4.1.9
   H(+) + NADH(2-) + NH4(+) + 3-methyl-2-oxobutanoate <=> L-valine zwitterion + H2O + NAD(+)  (intracellular)
   Genes: TVNIR_0503
   KEGG R01434

16. (S)-3-Hydroxyisobutyryl-CoA hydro-lyase (MNXR32870_i), EC 4.2.1.17
   H2O + methacrylyl-CoA <=> (S)-3-hydroxyisobutyryl-CoA  (intracellular)
   Genes: TVNIR_1036
   KEGG R04224

Genes: TVNIR_2664, TVNIR_3402, TVNIR_3783, TVNIR_3784, TVNIR_2665, TVNIR_2666, TVNIR_2011, TVNIR_2012, TVNIR_2013, TVNIR_1035, TVNIR_1242, TVNIR_1036, TVNIR_0503